Aliivibrio_sp_A20_bc64_testmultiplegenomes (TheMEMOLab/SalmonMicrobialGenomeAtlas_SMGA): Glycine, serine, alanine, and threonine metabolism
Organism: an organism or community that the file does not name
25 reactions and 35 genes.

reaction | equation | compartment | EC | gene rule | PMID
Aminoacetone:Oxygen Oxidoreductase (Deaminating) (Flavin-Containing) | ammonioacetone + H2O + O2 => Hydrogen peroxide + methylglyoxal + Ammonium | cytosol | 1.4.3.21, 1.4.3.4, 1.4.3.6 | Aliivibrio_sp._A20_bc64__testmultiplegenomes.RAST.CDS.3190 | -
aspartate kinase, irreversible | L-aspartate + ATP => 4-Phospho-L-aspartate + ADP | cytosol | - | Aliivibrio_sp._A20_bc64__testmultiplegenomes.RAST.CDS.2814 or (Aliivibrio_sp._A20_bc64__testmultiplegenomes.RAST.CDS.193 or Aliivibrio_sp._A20_bc64__testmultiplegenomes.RAST.CDS.1069 or Aliivibrio_sp._A20_bc64__testmultiplegenomes.RAST.CDS.1033 or Aliivibrio_sp._A20_bc64__testmultiplegenomes.RAST.CDS.1070 or Aliivibrio_sp._A20_bc64__testmultiplegenomes.RAST.CDS.1202) | -
aspartate-semialdehyde dehydrogenase | L-Aspartate 4-semialdehyde + NADP+ + phosphate <=> 4-Phospho-L-aspartate + H+ + NADPH | cytosol | 1.2.1.11 | Aliivibrio_sp._A20_bc64__testmultiplegenomes.RAST.CDS.1603 or Aliivibrio_sp._A20_bc64__testmultiplegenomes.RAST.CDS.1658 | -
choline dehydrogenase | Choline + NAD+ => betaine aldehyde + H+ + NADH | cytosol | 1.1.1, 1.1.1.1 | Aliivibrio_sp._A20_bc64__testmultiplegenomes.RAST.CDS.2855 or (Aliivibrio_sp._A20_bc64__testmultiplegenomes.RAST.CDS.2306 or Aliivibrio_sp._A20_bc64__testmultiplegenomes.RAST.CDS.2717 or Aliivibrio_sp._A20_bc64__testmultiplegenomes.RAST.CDS.2494 or Aliivibrio_sp._A20_bc64__testmultiplegenomes.RAST.CDS.2219 or Aliivibrio_sp._A20_bc64__testmultiplegenomes.RAST.CDS.2714) | -
betaine-aldehyde dehydrogenase | betaine aldehyde + H2O + NAD+ => glycine betaine + 2 H+ + NADH | cytosol | 1.2.1.8 | Aliivibrio_sp._A20_bc64__testmultiplegenomes.RAST.CDS.2856 | -
betaine-aldehyde dehydrogenase | betaine aldehyde + H2O + NADP+ => glycine betaine + 2 H+ + NADPH | cytosol | 1.2.1.8 | Aliivibrio_sp._A20_bc64__testmultiplegenomes.RAST.CDS.2856 | -
homoserine dehydrogenase (NADH) | L-homoserine + NAD+ <=> L-Aspartate 4-semialdehyde + H+ + NADH | cytosol | - | Aliivibrio_sp._A20_bc64__testmultiplegenomes.RAST.CDS.1033 or Aliivibrio_sp._A20_bc64__testmultiplegenomes.RAST.CDS.1202 | -
homoserine dehydrogenase (NADPH) | L-homoserine + NADP+ <=> L-Aspartate 4-semialdehyde + H+ + NADPH | cytosol | 1.1.1.3 | Aliivibrio_sp._A20_bc64__testmultiplegenomes.RAST.CDS.1202 or Aliivibrio_sp._A20_bc64__testmultiplegenomes.RAST.CDS.1033 | -
homoserine kinase | ATP + L-homoserine => ADP + H+ + O-phosphonato-L-homoserine(2-) | cytosol | 2.7.1.39 | Aliivibrio_sp._A20_bc64__testmultiplegenomes.RAST.CDS.1203 | -
Threonine Synthase | H2O + O-phosphonato-L-homoserine(2-) => phosphate + L-threonine | cytosol | 4.2.3.1 | Aliivibrio_sp._A20_bc64__testmultiplegenomes.RAST.CDS.1204 | -
Threonine aldolase | L-threonine => Acetaldehyde + Glycine | cytosol | - | Aliivibrio_sp._A20_bc64__testmultiplegenomes.RAST.CDS.3573 | -
glycine-cleavage complex | Glycine + H+ + Lipoylprotein => S-Aminomethyldihydrolipoylprotein + CO2 | cytosol | 1.4.4.2 | Aliivibrio_sp._A20_bc64__testmultiplegenomes.RAST.CDS.3244 | -
glycine cleavage complex | S-Aminomethyldihydrolipoylprotein + 5,6,7,8-Tetrahydrofolate => Dihydrolipolprotein + 5,10-Methylenetetrahydrofolate + Ammonium | cytosol | 2.1.2.10 | Aliivibrio_sp._A20_bc64__testmultiplegenomes.RAST.CDS.3247 and Aliivibrio_sp._A20_bc64__testmultiplegenomes.RAST.CDS.3245 | -
glycine-cleavage complex | Dihydrolipolprotein + NAD+ => H+ + Lipoylprotein + NADH | cytosol | 1.8.1.4 | Aliivibrio_sp._A20_bc64__testmultiplegenomes.RAST.CDS.997 | -
glycine C-acetyltransferase | Acetyl-CoA + Glycine <=> L-2-amino-3-oxobutanoic acid + CoA | cytosol | 2.3.1.29, 2.3.1.37 | Aliivibrio_sp._A20_bc64__testmultiplegenomes.RAST.CDS.3708 | -
L-threonine dehydrogenase | NAD+ + L-threonine => L-2-amino-3-oxobutanoic acid + H+ + NADH | cytosol | 1.1.1.103 | Aliivibrio_sp._A20_bc64__testmultiplegenomes.RAST.CDS.3709 | -
L-Threonine Deaminase | L-threonine => 2-Oxobutanoate + Ammonium | cytosol | 4.3.1.19 | Aliivibrio_sp._A20_bc64__testmultiplegenomes.RAST.CDS.735 | -
3-Phospho-D-glycerateNAD+ 2-oxidoreductase | 3-Phospho-D-glycerate + NAD+ <=> 3-phosphonatooxypyruvate(3-) + H+ + NADH | cytosol | - | Aliivibrio_sp._A20_bc64__testmultiplegenomes.RAST.CDS.1215 or Aliivibrio_sp._A20_bc64__testmultiplegenomes.RAST.CDS.1214 | -
Phosphoserine Transaminase | 3-phosphonatooxypyruvate(3-) + L-glutamate => 2-Oxoglutarate + O-Phospho-L-serine | cytosol | 2.6.1.52 | Aliivibrio_sp._A20_bc64__testmultiplegenomes.RAST.CDS.2515 | -
Phosphoserine Phosphatase (L-Serine) | H2O + O-Phospho-L-serine => phosphate + L-serine | cytosol | 3.1.3.3 | Aliivibrio_sp._A20_bc64__testmultiplegenomes.RAST.CDS.224 or Aliivibrio_sp._A20_bc64__testmultiplegenomes.RAST.CDS.2831 | -
glycine hydroxymethyltransferase | L-serine + 5,6,7,8-Tetrahydrofolate => Glycine + H2O + 5,10-Methylenetetrahydrofolate | cytosol | - | Aliivibrio_sp._A20_bc64__testmultiplegenomes.RAST.CDS.23 | -
serine-pyruvate aminotransferase | Pyruvate + L-serine <=> L-alanine + 3-hydroxypyruvate | cytosol | 2.6.1.51 | Aliivibrio_sp._A20_bc64__testmultiplegenomes.RAST.CDS.1071 | -
glycerate dehydrogenase | H+ + 3-hydroxypyruvate + NADH <=> D-glycerate + NAD+ | cytosol | - | Aliivibrio_sp._A20_bc64__testmultiplegenomes.RAST.CDS.889 | -
d_Serine deaminase | D-serine => Ammonium + Pyruvate | cytosol | 4.3.1.18 | Aliivibrio_sp._A20_bc64__testmultiplegenomes.RAST.CDS.2718 | -
L-allo-Threonine Aldolase | L-Allo-threonine => Acetaldehyde + Glycine | cytosol | - | Aliivibrio_sp._A20_bc64__testmultiplegenomes.RAST.CDS.3573 | -